# Degradation of aromatic compounds - Roseovarius mucosus
KEGG pathway rmm01220
Organism: Roseovarius mucosus (Prokaryotes > Bacteria > Alphaproteobacteria > Roseovarius)
The steps and any description are KEGG's general ones. This genome's genes are matched to them by orthology.
Only part of this genome's gene assignments is listed here.
Class: Pathway map

Microorganisms are known to be capable of degrading diverse chemical substances including man-made chemicals in the environment that are mostly aromatic compounds. This diagram illustrates combination patterns of reaction modules for biodegradation of aromatic compounds, consisting of three main types of ring dihydroxylation modules, followed by meta- or ortho-cleavage modules, together with an optional preprocessing module for converting methyl group to carboxyl group on the aromatic ring.

Benzoate degradation, benzoate => catechol / methylbenzoate => methylcatechol (module M00551, complete in this genome)
(1) Benzoate => (1R,6S)-1,6-Dihydroxycyclohexa-2,4-diene-1-carboxylate. Benzoate + NADH + H+ + Oxygen <=> (1R,6S)-1,6-Dihydroxycyclohexa-2,4-diene-1-carboxylate + NAD+ (R05621, EC 1.14.12.10). Catalysed by benzoate/toluate 1,2-dioxygenase subunit alpha: cbdA (ROSMUCSMR3_03739); benzoate/toluate 1,2-dioxygenase subunit beta: cbdB (ROSMUCSMR3_03738); benzoate/toluate 1,2-dioxygenase reductase component: benC (ROSMUCSMR3_03737).
(2) (1R,6S)-1,6-Dihydroxycyclohexa-2,4-diene-1-carboxylate => Catechol. (1R,6S)-1,6-Dihydroxycyclohexa-2,4-diene-1-carboxylate + NAD+ <=> Catechol + NADH + CO2 + H+ (R00813, EC 1.3.1.25). Catalysed by dihydroxycyclohexadiene carboxylate dehydrogenase: lvr (ROSMUCSMR3_03736).
(3) New starting compound: Toluate => cis-1,2-Dihydroxy-4-methylcyclohexa-3,5-diene-1-carboxylate. Toluate + Oxygen + NADH + H+ <=> cis-1,2-Dihydroxy-4-methylcyclohexa-3,5-diene-1-carboxylate + NAD+ (R05290, EC 1.14.12.-). Catalysed by benzoate/toluate 1,2-dioxygenase subunit alpha: cbdA; benzoate/toluate 1,2-dioxygenase subunit beta: cbdB; benzoate/toluate 1,2-dioxygenase reductase component: benC.
(4) cis-1,2-Dihydroxy-4-methylcyclohexa-3,5-diene-1-carboxylate => 4-Methylcatechol. cis-1,2-Dihydroxy-4-methylcyclohexa-3,5-diene-1-carboxylate + NAD+ <=> 4-Methylcatechol + CO2 + NADH + H+ (R05292, EC 1.3.1.67). Catalysed by dihydroxycyclohexadiene carboxylate dehydrogenase: lvr.
(5) New starting compound: o-Toluate => 1,2-Dihydroxy-6-methylcyclohexa-3,5-dienecarboxylate. o-Toluate + Oxygen + NADH + H+ <=> 1,2-Dihydroxy-6-methylcyclohexa-3,5-dienecarboxylate + NAD+ (R05428, EC 1.14.12.-). Catalysed by benzoate/toluate 1,2-dioxygenase subunit alpha: cbdA; benzoate/toluate 1,2-dioxygenase subunit beta: cbdB; benzoate/toluate 1,2-dioxygenase reductase component: benC.
(6) 1,2-Dihydroxy-6-methylcyclohexa-3,5-dienecarboxylate => 2,3-Dihydroxytoluene. 1,2-Dihydroxy-6-methylcyclohexa-3,5-dienecarboxylate + NAD+ <=> 2,3-Dihydroxytoluene + NADH + CO2 + H+ (R05314, EC 1.3.1.68). Catalysed by dihydroxycyclohexadiene carboxylate dehydrogenase: lvr.
(7) New starting compound: m-Methylbenzoate => 1,6-Dihydroxy-5-methylcyclohexa-2,4-dienecarboxylate. m-Methylbenzoate + NADH + Oxygen + H+ <=> 1,6-Dihydroxy-5-methylcyclohexa-2,4-dienecarboxylate + NAD+ (R05665, EC 1.14.12.-). Catalysed by benzoate/toluate 1,2-dioxygenase subunit alpha: cbdA; benzoate/toluate 1,2-dioxygenase subunit beta: cbdB; benzoate/toluate 1,2-dioxygenase reductase component: benC.
(8) 1,6-Dihydroxy-5-methylcyclohexa-2,4-dienecarboxylate => 2,3-Dihydroxytoluene. 1,6-Dihydroxy-5-methylcyclohexa-2,4-dienecarboxylate + NAD+ <=> 2,3-Dihydroxytoluene + CO2 + NADH + H+ (R05309, EC 1.3.1.-). Catalysed by dihydroxycyclohexadiene carboxylate dehydrogenase: lvr.

Catechol ortho-cleavage, catechol => 3-oxoadipate (module M00568, partly present)
(1) Catechol => cis,cis-Muconate. Catechol + Oxygen <=> cis,cis-Muconate (R00817, EC 1.13.11.1). Catalysed by catechol 1,2-dioxygenase: npcC (ROSMUCSMR3_03755).
(2) cis,cis-Muconate <=> (S)-5-Oxo-2,5-dihydrofuran-2-acetate (R06989, EC 5.5.1.1). Catalysed by muconate cycloisomerase: catB (ROSMUCSMR3_03740).
(3) (S)-5-Oxo-2,5-dihydrofuran-2-acetate => 2-Oxo-2,3-dihydrofuran-5-acetate. Reaction R06990.
(4) 2-Oxo-2,3-dihydrofuran-5-acetate => 3-Oxoadipate. 2-Oxo-2,3-dihydrofuran-5-acetate + H2O <=> 3-Oxoadipate (R02991, EC 3.1.1.24). Catalysed by 3-oxoadipate enol-lactonase: catD (ROSMUCSMR3_01109).

Further reactions
Catechol => 2-Hydroxymuconate semialdehyde. Catechol + Oxygen <=> 2-Hydroxymuconate semialdehyde (R00816, EC 1.13.11.2). Catalysed by catechol 2,3-dioxygenase: catE (ROSMUCSMR3_02153).
2-Hydroxy-2,4-pentadienoate => 4-Hydroxy-2-oxopentanoate. 2-Hydroxy-2,4-pentadienoate + H2O <=> 4-Hydroxy-2-oxopentanoate (R02601, EC 4.2.1.80). Catalysed by 2-keto-4-pentenoate hydratase: ROSMUCSMR3_01941.
4-Methylcatechol => 2-Hydroxy-5-methyl-cis,cis-muconic semialdehyde. 4-Methylcatechol + Oxygen <=> 2-Hydroxy-5-methyl-cis,cis-muconic semialdehyde (R05295, EC 1.13.11.2). Catalysed by catechol 2,3-dioxygenase: catE.
trans-Cinnamate => cis-3-(3-Carboxyethenyl)-3,5-cyclohexadiene-1,2-diol. trans-Cinnamate + Oxygen + NADH + H+ <=> cis-3-(3-Carboxyethenyl)-3,5-cyclohexadiene-1,2-diol + NAD+ (R06783, EC 1.14.12.19). Catalysed by 3-phenylpropionate/trans-cinnamate dioxygenase ferredoxin reductase component: thcD (ROSMUCSMR3_02975).
4-Methylcatechol => 3-Methyl-cis,cis-hexadienedioate. 4-Methylcatechol + Oxygen <=> 3-Methyl-cis,cis-hexadienedioate (R05299, EC 1.13.11.1). Catalysed by catechol 1,2-dioxygenase: npcC.
3-Methyl-cis,cis-hexadienedioate <=> 3-Methylmuconolactone (R09229, EC 5.5.1.1). Catalysed by muconate cycloisomerase: catB.
Toluate => cis-1,2-Dihydroxy-4-methylcyclohexa-3,5-diene-1-carboxylate. Toluate + Oxygen + NADPH + H+ <=> cis-1,2-Dihydroxy-4-methylcyclohexa-3,5-diene-1-carboxylate + NADP+ (R05291, EC 1.14.12.-). Catalysed by benzoate/toluate 1,2-dioxygenase subunit alpha: cbdA; benzoate/toluate 1,2-dioxygenase subunit beta: cbdB; benzoate/toluate 1,2-dioxygenase reductase component: benC.
cis-1,2-Dihydroxy-4-methylcyclohexa-3,5-diene-1-carboxylate => 4-Methylcatechol. cis-1,2-Dihydroxy-4-methylcyclohexa-3,5-diene-1-carboxylate + NADP+ <=> 4-Methylcatechol + CO2 + NADPH + H+ (R05293, EC 1.3.1.67). Catalysed by dihydroxycyclohexadiene carboxylate dehydrogenase: lvr.
2-Carboxy-2,5-dihydro-5-oxofuran-2-acetate => 2-Oxo-2,3-dihydrofuran-5-acetate. 2-Carboxy-2,5-dihydro-5-oxofuran-2-acetate <=> 2-Oxo-2,3-dihydrofuran-5-acetate + CO2 (R03470, EC 4.1.1.44). Catalysed by 4-carboxymuconolactone decarboxylase: ROSMUCSMR3_00220, ROSMUCSMR3_01195.
Benzoate => (1R,6S)-1,6-Dihydroxycyclohexa-2,4-diene-1-carboxylate. Benzoate + NADPH + H+ + Oxygen <=> (1R,6S)-1,6-Dihydroxycyclohexa-2,4-diene-1-carboxylate + NADP+ (R05622, EC 1.14.12.10). Catalysed by benzoate/toluate 1,2-dioxygenase subunit alpha: cbdA; benzoate/toluate 1,2-dioxygenase subunit beta: cbdB; benzoate/toluate 1,2-dioxygenase reductase component: benC.
2,3-Dihydroxytoluene => 2-Hydroxy-6-keto-2,4-heptadienoate. 2,3-Dihydroxytoluene + Oxygen <=> 2-Hydroxy-6-keto-2,4-heptadienoate (R04089, EC 1.13.11.2). Catalysed by catechol 2,3-dioxygenase: catE.
3-Vinylcatechol => 2-Hydroxy-6-oxoocta-2,4,7-trienoate. 3-Vinylcatechol + Oxygen <=> 2-Hydroxy-6-oxoocta-2,4,7-trienoate (R05404, EC 1.13.11.2). Catalysed by catechol 2,3-dioxygenase: catE.
Phenylpropanoate => cis-3-(Carboxy-ethyl)-3,5-cyclo-hexadiene-1,2-diol. Phenylpropanoate + Oxygen + NADH + H+ <=> cis-3-(Carboxy-ethyl)-3,5-cyclo-hexadiene-1,2-diol + NAD+ (R06782, EC 1.14.12.19). Catalysed by 3-phenylpropionate/trans-cinnamate dioxygenase ferredoxin reductase component: thcD.
1-Hydroxymethylnaphthalene => 1-Naphthaldehyde. 1-Hydroxymethylnaphthalene + NAD+ <=> 1-Naphthaldehyde + NADH + H+ (R06917, EC 1.1.1.1). Catalysed by S-(hydroxymethyl)glutathione dehydrogenase / alcohol dehydrogenase: flhA (ROSMUCSMR3_01467), flhA (ROSMUCSMR3_02350).
(2-Naphthyl)methanol => 2-Naphthaldehyde. (2-Naphthyl)methanol + NAD+ <=> 2-Naphthaldehyde + NADH + H+ (R06927, EC 1.1.1.1). Catalysed by S-(hydroxymethyl)glutathione dehydrogenase / alcohol dehydrogenase: flhA.
2-Fluorobenzoate => 6-Fluorocyclohexadiene-cis,cis-1,2-diol-1-carboxylate. 2-Fluorobenzoate + NADH + H+ + Oxygen <=> 6-Fluorocyclohexadiene-cis,cis-1,2-diol-1-carboxylate + NAD+ (R08101, EC 1.14.12.10). Catalysed by benzoate/toluate 1,2-dioxygenase subunit alpha: cbdA; benzoate/toluate 1,2-dioxygenase subunit beta: cbdB; benzoate/toluate 1,2-dioxygenase reductase component: benC.
3-Fluorobenzoate => 5-Fluorocyclohexadiene-cis,cis-1,2-diol-1-carboxylate. 3-Fluorobenzoate + NADH + H+ + Oxygen <=> 5-Fluorocyclohexadiene-cis,cis-1,2-diol-1-carboxylate + NAD+ (R08109, EC 1.14.12.10). Catalysed by benzoate/toluate 1,2-dioxygenase subunit alpha: cbdA; benzoate/toluate 1,2-dioxygenase subunit beta: cbdB; benzoate/toluate 1,2-dioxygenase reductase component: benC.
5-Fluorocyclohexadiene-cis,cis-1,2-diol-1-carboxylate => 4-Fluorocatechol. 5-Fluorocyclohexadiene-cis,cis-1,2-diol-1-carboxylate + NAD+ <=> 4-Fluorocatechol + NADH + CO2 + H+ (R08112, EC 1.3.1.25). Catalysed by dihydroxycyclohexadiene carboxylate dehydrogenase: lvr.
4-Fluorobenzoate => 4-Fluorocyclohexadiene-cis,cis-1,2-diol-1-carboxylate. 4-Fluorobenzoate + NADH + H+ + Oxygen <=> 4-Fluorocyclohexadiene-cis,cis-1,2-diol-1-carboxylate + NAD+ (R08110, EC 1.14.12.10). Catalysed by benzoate/toluate 1,2-dioxygenase subunit alpha: cbdA; benzoate/toluate 1,2-dioxygenase subunit beta: cbdB; benzoate/toluate 1,2-dioxygenase reductase component: benC.
4-Fluorocyclohexadiene-cis,cis-1,2-diol-1-carboxylate => 4-Fluorocatechol. 4-Fluorocyclohexadiene-cis,cis-1,2-diol-1-carboxylate + NAD+ <=> 4-Fluorocatechol + NADH + CO2 + H+ (R08113, EC 1.3.1.25). Catalysed by dihydroxycyclohexadiene carboxylate dehydrogenase: lvr.

Modules complete in this genome
Benzoate degradation, benzoate => catechol / methylbenzoate => methylcatechol (M00551)
